Path2Models BMID000000142430: Phenylalanine, tyrosine and tryptophan biosynthesis
Organism: Helicobacter pylori OK310
27 reactions and 17 genes.
The model assigns no subsystems; reactions are grouped by the KEGG pathway of their KEGG reaction, so a group may be only a fragment of its pathway. Arrows are two-way because the pipeline did not curate directions.

1. L-serine hydro-lyase [adding 1-C-(indol-3-yl)glycerol 3-phosphate; L-tryptophan and glyceraldehyde-3-phosphate-forming] (MNXR5139_i), EC 4.2.1.20
   H2O + D-glyceraldehyde 3-phosphate + L-tryptophan zwitterion <=> L-serine + (1S,2R)-1-C-(indol-3-yl)glycerol 3-phosphate(2-)  (intracellular)
   Genes: HPOK310_1169 or HPOK310_1170

2. (1S,2R)-1-C-(indol-3-yl)glycerol 3-phosphate D-glyceraldehyde-3-phosphate-lyase (MNXR5141_i), EC 4.1.2.8, 4.2.1.20
   indole + D-glyceraldehyde 3-phosphate <=> (1S,2R)-1-C-(indol-3-yl)glycerol 3-phosphate(2-)  (intracellular)
   Genes: HPOK310_1169

3. 1-(2-Carboxyphenylamino)-1-deoxy-D-ribulose-5-phosphate carboxy-lyase(cyclizing) (MNXR3091_i), EC 4.1.1.48
   H(+) + 1-(2-carboxylatophenylamino)-1-deoxy-D-ribulose 5-phosphate(3-) <=> CO(2) + H2O + (1S,2R)-1-C-(indol-3-yl)glycerol 3-phosphate(2-)  (intracellular)
   Genes: HPOK310_0280 or HPOK310_1171

4. Prephenate:NAD+ oxidoreductase(decarboxylating) (MNXR4402_i), EC 1.3.1.12, 1.3.1.43, 1.3.1.52
   prephenate + NAD(+) <=> NADH(2-) + CO(2) + 3-(4-hydroxyphenyl)pyruvate  (intracellular)
   Genes: HPOK310_0024

5. L-tyrosine:2-oxoglutarate aminotransferase (MNXR32524_i), EC 2.6.1.1, 2.6.1.5, 2.6.1.57, 2.6.1.9
   2-oxoglutarate + L-tyrosine zwitterion <=> 3-(4-hydroxyphenyl)pyruvate + L-glutamate  (intracellular)
   Genes: HPOK310_0664

6. Prephenate:NADP+ oxidoreductase(decarboxylating) (MNXR4403_i), EC 1.3.1.13, 1.3.1.43
   CO(2) + 3-(4-hydroxyphenyl)pyruvate + NADPH <=> NADP(+) + prephenate  (intracellular)
   Genes: HPOK310_0024

7. Shikimate:NADP+ 3-oxidoreductase (MNXR55917_i), EC 1.1.1.25, 1.1.1.282
   H(+) + NADPH + 3-Dehydroshikimate <=> NADP(+) + shikimate  (intracellular)
   Genes: HPOK310_1142

8. ATP:shikimate 3-phosphotransferase (MNXR4842_i), EC 2.7.1.71
   H(+) + 3-phosphoshikimate + ADP <=> ATP + shikimate  (intracellular)
   Genes: HPOK310_0164

9. Shikimate:pyrroloquinoline-quinone 3-oxidoreductase (MNXR59365_i), EC 1.1.5.8, 1.1.99.25
   3-Dehydroshikimate + pyrroloquinoline quinol(3-) <=> pyrroloquinoline quinone + shikimate  (intracellular)
   Genes: HPOK310_1142

10. shikimate:NAD+ 3-oxidoreductase (MNXR56274_i), EC 1.1.1.-, 1.1.1.25, 1.1.1.282
   H(+) + NADH(2-) + 3-Dehydroshikimate <=> shikimate + NAD(+)  (intracellular)
   Genes: HPOK310_1142

11. L-phenylalanine:NAD+ oxidoreductase (deaminating) (MNXR7121_i), EC 1.4.1.20, 1.4.1.9
   H2O + NAD(+) + L-phenylalanine <=> H(+) + NADH(2-) + NH4(+) + keto-phenylpyruvate  (intracellular)
   Genes: HPOK310_0664

12. chorismate pyruvate-lyase (amino-accepting; anthranilate-forming) (MNXR729_i), EC 4.1.3.27
   H(+) + anthranilate + H2O + pyruvate <=> NH4(+) + chorismate(2-)  (intracellular)
   Genes: HPOK310_1173 or HPOK310_1174

13. 5-O-(1-Carboxyvinyl)-3-phosphoshikimate phosphate-lyase (chorismate-forming) (MNXR1160_i), EC 4.2.3.5
   chorismate(2-) + phosphate <=> 5-O-(1-carboxylatovinyl)-3-phosphonatoshikimate  (intracellular)
   Genes: HPOK310_0657

14. Phosphoenolpyruvate:3-phosphoshikimate 5-O-(1-carboxyvinyl)-transferase (MNXR4464_i), EC 2.5.1.19
   3-phosphoshikimate + phosphoenolpyruvate <=> 5-O-(1-carboxylatovinyl)-3-phosphonatoshikimate + phosphate  (intracellular)
   Genes: HPOK310_0951

15. Chorismate pyruvate-lyase (amino-accepting) (MNXR32743_i), EC 4.1.3.27
   H(+) + anthranilate + pyruvate + L-glutamate <=> chorismate(2-) + L-glutamine zwitterion  (intracellular)
   Genes: HPOK310_1173 or HPOK310_1174

16. Chorismate pyruvatemutase (MNXR1159_i), EC 5.4.99.5
   chorismate(2-) <=> prephenate  (intracellular)
   Genes: HPOK310_0297

17. L-Phenylalanine:oxygen oxidoreductase (deaminating) (MNXR10200_i), EC 1.4.3.2
   H2O + dioxygen + L-phenylalanine <=> NH4(+) + keto-phenylpyruvate + hydrogen peroxide  (intracellular)
   Genes: HPOK310_0664

18. L-Tyrosine:oxygen oxidoreductase (deaminating) (MNXR14134_i), EC 1.4.3.2
   H(+) + H2O + dioxygen + L-tyrosine zwitterion <=> H(+) + NH4(+) + 3-(4-hydroxyphenyl)pyruvate + hydrogen peroxide  (intracellular)
   Genes: HPOK310_0664

19. L-tyrosine:pyruvate aminotransferase (MNXR18726_i), EC 2.6.1.58
   pyruvate + L-tyrosine zwitterion <=> 3-(4-hydroxyphenyl)pyruvate + L-alanine zwitterion  (intracellular)
   Genes: HPOK310_0664

20. L-phenylalanine:pyruvate aminotransferase (MNXR8072_i), EC 2.6.1.58
   pyruvate + L-phenylalanine <=> keto-phenylpyruvate + L-alanine zwitterion  (intracellular)
   Genes: HPOK310_0664

21. L-Phenylalanine:2-oxoglutarate aminotransferase (MNXR32168_i), EC 2.6.1.1, 2.6.1.24, 2.6.1.42, 2.6.1.5, 2.6.1.57, 2.6.1.58, 2.6.1.60, 2.6.1.7, 2.6.1.9
   2-oxoglutarate + L-phenylalanine <=> keto-phenylpyruvate + L-glutamate  (intracellular)
   Genes: HPOK310_0664

22. L-serine hydro-lyase (adding indole; L-tryptophan-forming) (MNXR5140_i), EC 4.2.1.122, 4.2.1.20
   H2O + L-tryptophan zwitterion <=> indole + L-serine  (intracellular)
   Genes: HPOK310_1170 or HPOK310_1169

23. Phosphoenolpyruvate:D-erythrose-4-phosphate C-(1-carboxyvinyl)transferase (phosphate hydrolysing, 2-carboxy-2-oxoethyl-forming) (MNXR1486_i), EC 2.5.1.54, 4.1.2.15
   H2O + D-erythrose 4-phosphate(2-) + phosphoenolpyruvate <=> 7-phospho-2-dehydro-3-deoxy-D-arabino-heptonate + phosphate  (intracellular)
   Genes: HPOK310_0141

24. 2-Dehydro-3-deoxy-D-arabino-heptonate 7-phosphate phosphate-lyase (cyclyzing) (MNXR1594_i), EC 4.2.3.4, 4.6.1.3
   (-)-3-dehydroquinate + phosphate <=> 7-phospho-2-dehydro-3-deoxy-D-arabino-heptonate  (intracellular)
   Genes: HPOK310_0287

25. N-(5-Phospho-D-ribosyl)anthranilate:pyrophosphate phosphoribosyl-transferase (MNXR55047_i), EC 2.4.2.18
   anthranilate + 5-phosphoribosyl diphosphate <=> diphosphate(3-) + N-(5-phosphonato-beta-D-ribosyl)anthranilate  (intracellular)
   Genes: HPOK310_1172

26. N-(5-Phospho-beta-D-ribosyl)anthranilate ketol-isomerase (MNXR4422_i), EC 5.3.1.24
   N-(5-phosphonato-beta-D-ribosyl)anthranilate <=> 1-(2-carboxylatophenylamino)-1-deoxy-D-ribulose 5-phosphate(3-)  (intracellular)
   Genes: HPOK310_1171

27. 3-Dehydroquinate hydro-lyase (MNXR55233_i), EC 4.2.1.10
   H2O + 3-Dehydroshikimate <=> (-)-3-dehydroquinate  (intracellular)
   Genes: HPOK310_0412

Genes: HPOK310_1169, HPOK310_1170, HPOK310_0664, HPOK310_0141, HPOK310_0657, HPOK310_0280, HPOK310_1171, HPOK310_1172, HPOK310_1173, HPOK310_1174, HPOK310_0297, HPOK310_0024, HPOK310_0951, HPOK310_0164, HPOK310_1142, HPOK310_0412, HPOK310_0287